Glutamate metabolism in Pseudomonas fragi A22
Subsystem of AGORA2 Pseudomonas fragi A22, a genome-scale metabolic model of Pseudomonas fragi A22, version 2.01. It holds 10 reactions and 16 genes.
Reactions are grouped by the subsystem they have in other AGORA2 strains.

1. glutamate racemase (GLUR), EC 5.1.1.3
   D-Glutamate <-> L-glutamate  (cytoplasm)
   Genes: O5G_RS0121840

2. Glutamine Synthetase (GLNS), EC 6.3.1.2
   ATP + L-glutamate + Ammonium -> ADP + L-glutamine + H+ + phosphate  (cytoplasm)
   Genes: O5G_RS0122930 or O5G_RS0123310 or O5G_RS0110815

3. glutaminase (GLUN), EC 1.4.1.13, 1.4.7.1, 3.5.1.2, 3.5.1.38, 4.3.3.6, 6.3.4.2, 6.3.5.2, 6.3.5.4, 6.3.5.5
   L-glutamine + H2O -> L-glutamate + Ammonium  (cytoplasm)
   Genes: O5G_RS0111160

4. Glutamate Decarboxylase (GLUDC), EC 4.1.1.15
   L-glutamate + H+ -> 4-Aminobutanoate + CO2  (cytoplasm)
   Genes: O5G_RS0111155

5. 4-aminobutyrate transaminase (ABTA), EC 2.6.1.19
   4-Aminobutanoate + 2-Oxoglutarate -> L-glutamate + Succinic semialdehyde  (cytoplasm)
   Genes: O5G_RS0117625

6. glutamate dehydrogenase (NAD) (GLUDxi), EC 1.4.1.4
   L-glutamate + H2O + NAD+ -> 2-Oxoglutarate + H+ + NADH + Ammonium  (cytoplasm)
   Genes: O5G_RS0122170

7. glutamate dehydrogenase (NADP) (GLUDy), EC 1.4.1.4
   L-glutamate + H2O + NADP+ <-> 2-Oxoglutarate + H+ + NADPH + Ammonium  (cytoplasm)
   Genes: O5G_RS0101095

8. L-Glutamate:NADP+ oxidoreductase (transaminating) (GLUOX), EC 1.4.1.13
   2 L-glutamate + NADP+ <-> 2-Oxoglutarate + L-glutamine + H+ + NADPH  (cytoplasm)
   Genes: (O5G_RS0110465 or O5G_RS0118970 or O5G_RS0108280 or O5G_RS0110195 or O5G_RS0119600) and O5G_RS0110460

9. 1-pyrroline-5-carboxylate dehydrogenase (P5CD), EC 1.5.1.12
   1-Pyrroline-5-carboxylate + 2 H2O + NAD+ -> L-glutamate + H+ + NADH  (cytoplasm)
   Genes: O5G_RS0110305

10. 1-pyrroline-5-carboxylate dehydrogenase (PUTA3), EC 1.5.1.12
   L-Glutamate 5-semialdehyde + H2O + NAD+ -> L-glutamate + 2 H+ + NADH  (cytoplasm)
   Genes: O5G_RS0110305

Genes: O5G_RS0117625, O5G_RS0122930, O5G_RS0123310, O5G_RS0110815, O5G_RS0111155, O5G_RS0122170, O5G_RS0101095, O5G_RS0111160, O5G_RS0110465, O5G_RS0118970, O5G_RS0108280, O5G_RS0110195, O5G_RS0119600, O5G_RS0110460, O5G_RS0121840, O5G_RS0110305